LF_bin_28_pep (JianfengLiu1/Biohydrogen_GEMs_iMeta): Aromatic Compound degradation
Organism: an organism or community that the file does not name
5 reactions.
The model file names no subsystems; reactions are grouped by the subsystem or pathway that their identifiers have in BiGG, VMH, KEGG or MetaCyc, so a group may be only a fragment of its pathway.

reaction | equation | compartment | EC | gene rule | PMID
Benzoylsuccinyl-CoA thiolase | CoA + 4 H+ + O-Succinylbenzoyl-CoA ⇌ Benzoyl-CoA + Succinyl-CoA | cytosol | - | - | -
Succinyl:benzoate CoA transferase | Benzoate + 4 H+ + Succinyl-CoA ⇌ Benzoyl-CoA + Succinate | cytosol | - | - | -
Succinyl:4-hydroxybenzoate CoA transferase | 4-Hydroxybenzoate + Succinyl-CoA ⇌ 4 hydroxybenoyl CoA + Succinate | cytosol | - | - | -
4-hydroxybenzoylCoA reducatse | 4 hydroxybenoyl CoA + Ferredoxin (reduced form 4:2) + 6 H+ → Ferredoxin (oxidized form 4:2) + Benzoyl-CoA + H2O | cytosol | - | - | -
4-hydroxybenzaldehyde dehydrogenase | 4-Hydroxybenzaldehyde + H2O + NAD+ → 4-Hydroxybenzoate + 2 H+ + NADH | cytosol | 1.2.1.28, 1.2.1.64 | - | -